Path2Models BMID000000141956: Cyanoamino acid metabolism
Organism: Methylobacillus flagellatus (strain KT / ATCC 51484 / DSM 6875)
4 reactions and 6 genes.
The model assigns no subsystems; reactions are grouped by the KEGG pathway of their KEGG reaction, so a group may be only a fragment of its pathway. Arrows are two-way because the pipeline did not curate directions.

1. 5,10-Methylenetetrahydrofolate:glycine hydroxymethyltransferase (MNXR2619_i), EC 2.1.2.1
   (6R)-5,10-methylenetetrahydrofolate + H2O + glycine <=> L-serine + (6S)-5,6,7,8-tetrahydrofolate  (intracellular)
   Genes: Mfla_1917 or Mfla_0439 or MetaCyc_GHWJ_1963_MONOMER

2. alpha-Aminopropiononitrile aminohydrolase (MNXR35865_i), EC 3.5.5.1
   H(+) + 2 H2O + alpha-aminopropionitrile <=> NH4(+) + alanine  (intracellular)
   Genes: Mfla_1745

3. gamma-Amino-gamma-cyanobutanoate aminohydrolase (MNXR59296_i), EC 3.5.5.1
   2 H2O + gamma-Amino-gamma-cyanobutanoate <=> NH4(+) + glutamate(1-)  (intracellular)
   Genes: Mfla_1745

4. Formamide amidohydrolase (MNXR2273_i), EC 3.5.1.49
   formamide + H2O <=> NH4(+) + formate  (intracellular)
   Genes: Mfla_1777 or MetaCyc_GHWJ_1818_MONOMER

Genes: Mfla_1917, Mfla_0439, MetaCyc_GHWJ_1963_MONOMER, Mfla_1745, Mfla_1777, MetaCyc_GHWJ_1818_MONOMER